One subsystem of Bacteroides sp. 2_2_4 (cgj-tang/MAMBO_MCMC_run), a genome-scale metabolic model of Bacteroides sp.: 4 reactions and 3 genes.
The model file names no subsystems; reactions are grouped by the subsystem or pathway that their identifiers have in BiGG, VMH, KEGG or MetaCyc, so a group may be only a fragment of its pathway.

- 2-Demethylmenaquinone 8 + S-Adenosyl-L-methionine <-> S-Adenosyl-L-homocysteine + H+ + Menaquinone 8 in the cytosol. S-adenosylmethione:2-demthylmenaquinone methyltransferase (menaquinone 8), encoded by 0000000.0.peg.1896.
- S-Adenosyl-L-methionine + Demethylphylloquinone <-> S-Adenosyl-L-homocysteine + H+ + phylloquinone in the cytosol. 2-heptaprenyl-1,4-naphthoquinone methyltransferase (EC 2.1.1.163) (EC 2.1.1.-), encoded by 0000000.0.peg.1896 or 0000000.0.peg.1896.
- 1,4-Dihydroxy-2-naphthoate + Phytyl diphosphate <-> CO2 + Demethylphylloquinone + H+ + Diphosphate in the cytosol. 1,4-dihydroxy-2-naphthoate octaprenyltransferase (EC 2.5.1.74), encoded by 0000000.0.peg.3335.
- 2-Oxoglutarate + H+ + Isochorismate -> 2-Succinyl-5-enolpyruvyl-6-hydroxy-3-cyclohexene-1-carboxylate + CO2 in the cytosol. 2-succinyl-5-enolpyruvyl-6-hydroxy-3-cyclohexene-1-carboxylic-acid synthase (EC 2.2.1.9), encoded by 0000000.0.peg.1135.

Subsystem: Ubiquinone and other terpenoid-quinone biosynthesis